Purine synthesis in Streptococcus mutans TCI 145
Subsystem of AGORA2 Streptococcus mutans TCI 145, a genome-scale metabolic model of Streptococcus mutans TCI 145, version 2.01. It holds 8 reactions and 14 genes.

1. adenylsuccinate lyase (ADSL1r), EC 4.3.2.2
   N6-(1,2-Dicarboxyethyl)-AMP <=> AMP + Fumarate  (cytosol)
   Genes: (WP_019317587.1 or K7A_RS0100270) or (K7A_RS0100270 or WP_019317587.1)

2. adenylosuccinate lyase (ADSL2r), EC 4.3.2.2
   (S)-2-[5-Amino-1-(5-phospho-D-ribosyl)imidazole-4-carboxamido]succinate <=> 5-Amino-1-(5-Phospho-D-ribosyl)imidazole-4-carboxamide + Fumarate  (cytosol)
   Genes: (K7A_RS0100270 or WP_019317587.1) or (K7A_RS0100270 or WP_019317587.1)

3. Phosphoribosylaminoimidazole carboxylase (AIRC4), EC 4.1.1.21
   5-amino-1-(5-phospho-D-ribosyl)imidazole + ATP + Bicarbonate => 5-amino-1-(5-phospho-D-ribosyl)imidazole-4-carboxylate + ADP + H+ + phosphate  (cytosol)
   Genes: K7A_RS0100260 and K7A_RS0100255

4. phosphoribosylaminoimidazolesuccinocarboxamide synthase (PRASCSi), EC 6.3.2.6
   5-amino-1-(5-phospho-D-ribosyl)imidazole-4-carboxylate + L-aspartate + ATP => (S)-2-[5-Amino-1-(5-phospho-D-ribosyl)imidazole-4-carboxamido]succinate + ADP + H+ + phosphate  (cytosol)
   Genes: K7A_RS0100165

5. Glutamine Phosphoribosyldiphosphate Amidotransferase (GLUPRT), EC 2.4.2.14
   L-glutamine + H2O + 5-Phospho-alpha-D-ribose 1-diphosphate => L-glutamate + Diphosphate + 5-Phospho-beta-D-ribosylamine  (cytosol)
   Genes: (K7A_RS0100180 or purF [WP_002263130.1]) or (K7A_RS0102395 or trpD [WP_002262053.1])

6. phosphoribosylglycinamide synthetase (PRAGS), EC 6.3.4.13
   ATP + Glycine + 5-Phospho-beta-D-ribosylamine => ADP + N1-(5-Phospho-D-ribosyl)glycinamide + H+ + phosphate  (cytosol)
   Genes: K7A_RS0100245 or WP_002277374.1

7. phosphoribosylglycinamide formyltransferase, irreversible (GARFTi), EC 2.1.2.2
   10-Formyltetrahydrofolate + N1-(5-Phospho-D-ribosyl)glycinamide => N2-Formyl-N1-(5-phospho-D-ribosyl)glycinamide + H+ + 5,6,7,8-Tetrahydrofolate  (cytosol)
   Genes: (K7A_RS0100200 or WP_002267558.1) or (WP_002267558.1 or K7A_RS0100200)

8. Phosphoribosylformylglycinamidine Synthase (PRFGS), EC 6.3.5.3
   ATP + N2-Formyl-N1-(5-phospho-D-ribosyl)glycinamide + L-glutamine + H2O => ADP + 2-(Formamido)-N1-(5-phospho-D-ribosyl)acetamidine + L-glutamate + H+ + phosphate  (cytosol)
   Genes: K7A_RS0100170 and K7A_RS0100170 and unknown gene

Genes: WP_019317587.1, K7A_RS0100270, K7A_RS0100260, K7A_RS0100255, K7A_RS0100200, WP_002267558.1, K7A_RS0100180, purF, K7A_RS0102395, trpD, K7A_RS0100245, WP_002277374.1, K7A_RS0100165, K7A_RS0100170